One subsystem of Path2Models BMID000000142279, a genome-scale metabolic model of Taylorella equigenitalis 14/56: 2 reactions and 2 genes.
The model assigns no subsystems; reactions are grouped by the KEGG pathway of their KEGG reaction, so a group may be only a fragment of its pathway. Arrows are two-way because the pipeline did not curate directions.

reaction | equation | compartment | EC | gene rule | PMID
alpha-D-Glucose 1-phosphate 1,6-phosphomutase | alpha-D-glucose 6-phosphate(2-) <=> alpha-D-glucose 1-phosphate(2-) | intracellular | 5.4.2.10, 5.4.2.2, 5.4.2.5, 5.4.2.6, 5.4.2.8 | KUK_0934 | -
UTP:alpha-D-glucose-1-phosphate uridylyltransferase | H(+) + diphosphate(3-) + UDP-D-glucose(2-) <=> H(+) + UTP (3-) + alpha-D-glucose 1-phosphate(2-) | intracellular | 2.7.7.9 | KUK_1350 | -

Genes: KUK_0934, KUK_1350

Subsystem: Galactose metabolism